One subsystem of Lactobacillus silagei JCM 19001 (Tjmoutinho/Lactobacillus), a genome-scale metabolic model of Secundilactobacillus silagei JCM 19001: 16 reactions and 25 genes.
The model file names no subsystems; reactions are grouped by the subsystem or pathway that their identifiers have in BiGG, VMH, KEGG or MetaCyc, so a group may be only a fragment of its pathway.

1. acetyl-CoA:L-serine O-acetyltransferase, EC 2.3.1.30
   Acetyl-CoA + L-Serine => CoA + O-Acetyl-L-serine  (cytosol)
   Genes: 1302250_._3_._peg_._3196 or 1302250_._3_._peg_._3197

2. Methylthioadenosine methylthioribohydrolase, EC 3.2.2.16, 3.2.2.9
   H2O + 5-Methylthioadenosine <=> Adenine + 5-Methylthio-D-ribose  (cytosol)
   Genes: 1302250_._3_._peg_._1420 and 1302250_._3_._peg_._1420

3. S-Adenosyl-L-homocysteine homocysteinylribohydrolase, EC 3.2.2.9
   H2O + S-Adenosyl-homocysteine <=> Adenine + S-Ribosylhomocysteine  (cytosol)
   Genes: 1302250_._3_._peg_._1420 and 1302250_._3_._peg_._1420

4. L-Cysteine hydrogen-sulfide-lyase (deaminating; pyruvate-forming), EC 4.1.99.1, 4.4.1.1, 4.4.1.28
   H2O + L-Cysteine => NH3 + Pyruvate + H+ + H2S  (cytosol)
   Genes: 1302250_._3_._peg_._3198 or (1302250_._3_._peg_._1167 or 1302250_._3_._peg_._3239)

5. O4-succinyl-L-homoserine:hydrogen sulfide S-(3-amino-3-carboxypropyl)transferase, EC 2.5.1.-, 2.5.1.48
   H2S + O-Succinyl-L-homoserine => Succinate + Homocysteine  (cytosol)
   Genes: 1302250_._3_._peg_._164 or 1302250_._3_._peg_._165

6. S-Adenosyl-L-methionine:L-homocysteine S-methyltransferase, EC 2.1.1.10
   S-Adenosyl-L-methionine + Homocysteine => S-Adenosyl-homocysteine + L-Methionine + H+  (cytosol)
   Genes: 1302250_._3_._peg_._923

7. 5-Methyltetrahydropteroyltri-L-glutamate:L-homocysteine S-methyltransferase, EC 2.1.1.14
   Homocysteine + 5-Methyltetrahydropteroyltri-L-glutamate <=> L-Methionine + Tetrahydropteroyltri-L-glutamate  (cytosol)
   Genes: 1302250_._3_._peg_._2499 or 1302250_._3_._peg_._2500 or 1302250_._3_._peg_._2501 or 1302250_._3_._peg_._2502 or 1302250_._3_._peg_._2503

8. ATP:L-methionine S-adenosyltransferase, EC 2.5.1.6
   H2O + ATP + L-Methionine => Phosphate + PPi + S-Adenosyl-L-methionine + H+  (cytosol)
   Genes: 1302250_._3_._peg_._1072 or 1302250_._3_._peg_._1073

9. 2-keto-4-methylthiobutyrate transamination, EC 2.6.1.5, 2.6.1.57
   L-Glutamate + 4-methylthio 2-oxobutyrate <=> 2-Oxoglutarate + L-Methionine  (cytosol)
   Genes: 1302250_._3_._peg_._2552

10. O-acetyl-L-homoserine:hydrogen sulfide S-(3-amino-3-carboxypropyl)transferase, EC 2.5.1.49, 4.2.99.10
   H2S + O-Acetyl-L-homoserine => Acetate + Homocysteine  (cytosol)
   Genes: 1302250_._3_._peg_._164 or 1302250_._3_._peg_._165

11. O-Acetyl-L-homoserine succinate-lyase (adding cysteine), EC 2.5.1.48
   L-Cysteine + O-Acetyl-L-homoserine <=> Acetate + H+ + Cystathionine  (cytosol)
   Genes: 1302250_._3_._peg_._1168

12. Acetyl-CoA:L-homoserine O-acetyltransferase, EC 2.3.1.31
   Acetyl-CoA + L-Homoserine => CoA + O-Acetyl-L-homoserine  (cytosol)
   Genes: 1302250_._3_._peg_._2534

13. O-acetyl-L-homoserine acetate-lyase (L-homocysteine forming)
   H2S2O3 + O-Acetyl-L-homoserine + trdrd => Acetate + H+ + Sulfite + Homocysteine + trdox  (cytosol)
   Genes: 1302250_._3_._peg_._164 or 1302250_._3_._peg_._165

14. 3-Mercaptolactate:NAD+ oxidoreductase, EC 1.1.1.27
   NAD + 3-Mercaptolactate <=> NADH + H+ + Mercaptopyruvate  (cytosol)
   Genes: 1302250_._3_._peg_._105 or 1302250_._3_._peg_._1543 or 1302250_._3_._peg_._3153 or 1302250_._3_._peg_._3548 or 1302250_._3_._peg_._3549

15. Succinyl-CoA:L-homoserine O-succinyltransferase, EC 2.3.1.46
   Succinyl-CoA + L-Homoserine => CoA + O-Succinyl-L-homoserine  (cytosol)
   Genes: 1302250_._3_._peg_._264

16. O-Succinyl-L-homoserine succinate-lyase (deaminating; 2-oxobutanoate-forming), EC 2.5.1.48, 4.3.1.-
   H2O + O-Succinyl-L-homoserine => NH3 + Succinate + H+ + 2-Oxobutyrate  (cytosol)
   Genes: 1302250_._3_._peg_._1168

Subsystem: Cysteine and methionine metabolism